GCF_964252455.1 (pascalaldo/bigg_models_data): Reactions with no subsystem
Organism: an organism or community that the file does not name
184 reactions and 8 genes.

1. AMP deaminase
   AMP + H2O -> IMP + Ammonia  (cytosol)
   Genes: CLOINNGCF_964252455_14970

2. Anthranilate synthase (NH3)
   Chorismate + Ammonia -> Anthranilate + H2O + Pyruvate  (cytosol)
   Genes: CLOINNGCF_964252455_05475

3. Pyruvate acetaldehydetransferase (decarboxylating)
   2 H+ + Pyruvate + Thiamine diphosphate -> 2-(alpha-Hydroxyethyl)thiamine diphosphate + CO2  (cytosol)
   Genes: CLOINNGCF_964252455_07270

4. 2-aceto-2-hydroxybutanoate synthase
   2-(alpha-Hydroxyethyl)thiamine diphosphate + 2-Oxobutanoate -> (S)-2-Aceto-2-hydroxybutanoate + H+ + Thiamine diphosphate  (cytosol)
   Genes: CLOINNGCF_964252455_07270

5. Biomass reaction
   0.000223 10-Formyltetrahydrofolate + 0.513689 L-Alanine + 0.000223 S-Adenosyl-L-methionine + 0.295792 L-Arginine + 0.241055 L-Asparagine + 0.241055 L-Aspartate + 54.1248 ATP + 0.005205 Calcium + 0.005205 Chloride + 0.000576 CoA + 0.0001 Co2+ + 0.133508 CTP + 0.000709 Copper + 0.09158 L-Cysteine + 0.026166 DATP + 0.027017 DCTP + 0.027017 DGTP + 0.026166 DTTP + 0.000223 FAD + 0.006715 Fe2+ + 0.007808 Iron (Fe3+) + 0.26316 L-Glutamine + 0.26316 L-Glutamate + 0.612638 Glycine + 0.215096 GTP + 48.6015 H2O + 0.094738 L-Histidine + 0.290529 L-Isoleucine + 0.195193 Potassium + 0.450531 L-Leucine + 0.343161 L-Lysine + 0.153686 L-Methionine + 0.008675 Magnesium + 0.000223 5,10-Methylenetetrahydrofolate + 0.000691 Manganese + 0.0001 Menaquinol 8 + 0.001831 NAD+ + 0.000447 NADP+ + 0.185265 L-Phenylalanine + 0.221055 L-Proline + 0.000223 Pyridoxal 5'-phosphate + 0.000223 Riboflavin C17H20N4O6 + 0.215792 L-Serine + 0.004338 Sulfate + 0.000223 5,6,7,8-Tetrahydrofolate + 0.000223 Thiamine diphosphate + 0.253687 L-Threonine + 0.056843 L-Tryptophan + 0.137896 L-Tyrosine + 0.1 Undecaprenyl-diphospho-N-acetylmuramoyl-(N-acetylglucosamine)-L-ala-D-glu-meso-2,6-diaminopimeloyl-D-ala-D-ala + 0.144104 UTP + 0.423162 L-Valine + 0.000341 Zinc -> 53.95 ADP + 53.95 H+ + 53.9457 Phosphate + 0.773903 Diphosphate  (cytosol)

6. Acetolactate synthase
   2-(alpha-Hydroxyethyl)thiamine diphosphate + Pyruvate -> (S)-2-Acetolactate + H+ + Thiamine diphosphate  (cytosol)
   Genes: CLOINNGCF_964252455_07270

7. CTP synthase (NH3)
   ATP + Ammonia + UTP -> ADP + CTP + H+ + Phosphate  (cytosol)
   Genes: CLOINNGCF_964252455_01550

8. Aldose 1 epimerase
   D-Galactose <-> Alpha D galactose  (cytosol)

9. Galactokinase
   Alpha D galactose + ATP -> ADP + Alpha-D-Galactose 1-phosphate + H+  (cytosol)
   Genes: CLOINNGCF_964252455_15730

10. Glutamine synthetase
   ATP + L-Glutamate + Ammonia -> ADP + L-Glutamine + Phosphate  (cytosol)
   Genes: CLOINNGCF_964252455_00610

11. Carboxylic acid dissociation
   H+ + Bicarbonate <-> Carbonic acid  (cytosol)
   Genes: none (spontaneous)

12. NADH oxidase, EC 1.6.3.1, 1.6.3.3
   H+ + NADH + O2 -> Hydrogen peroxide + NAD+  (cytosol)
   Genes: CLOINNGCF_964252455_09330 and CLOINNGCF_964252455_09335

13. EX_2ameph_e
   2-Aminoethylphosphonate <->  (extracellular space)

14. 2  Hydroxymethyl phenol exchange
   2 Hydroxymethyl phenol <->  (extracellular space)

15. 2 Phosphoglycolate exchange
   2-Phosphoglycolate <->  (extracellular space)

16. 4-Aminobutanoate exchange
   4-Aminobutanoate <->  (extracellular space)

17. 4-Amino-5-hydroxymethyl-2-methylpyrimidin e exchange
   4-Amino-5-hydroxymethyl-2-methylpyrimidine <->  (extracellular space)

18. L-alanine-L-glutamate exchange
   L-alanine-L-glutamate <->  (extracellular space)

19. R  3 Hydroxy 4Z decenic acid exchange
   3 Hydroxy 4Z decenic acid <->  (extracellular space)

20. Acetaldehyde exchange
   Acetaldehyde <->  (extracellular space)

21. N-Acetyl-D-glucosamine exchange
   N-Acetyl-D-glucosamine <->  (extracellular space)

22. N-Acetyl-D-mannosamine exchange
   N-Acetyl-D-mannosamine <->  (extracellular space)

23. EX actn R LPAREN e RPAREN
   R Acetoin <->  (extracellular space)

24. Adenine exchange
   Adenine <->  (extracellular space)

25. Ala L asp L exchange
   Ala L asp L <->  (extracellular space)

26. Ala L glu L exchange
   Ala L glu L <->  (extracellular space)

27. EX_ala_L_thr__L_e
   Ala-L-Thr-L <->  (extracellular space)

28. D-Alanine exchange
   D-Alanine <->  (extracellular space)

29. L-Alanine exchange
   L-Alanine <->  (extracellular space)

30. Ala-gln exchange
   Ala-Gln <->  (extracellular space)

31. Ala-His exchange
   Ala-His <->  (extracellular space)

32. Ala-leu exchange
   Ala-Leu <->  (extracellular space)

33. D-Alanyl-D-alanine exchange
   D-Alanyl-D-alanine <->  (extracellular space)

34. L-alanylglycine exchange
   L-alanylglycine <->  (extracellular space)

35. N-Acetyl-D-glucosamine(anhydrous)N-Acetylmuramic acid exchange
   N-Acetyl-D-glucosamine(anhydrous)N-Acetylmuramic acid <->  (extracellular space)

36. L-Arabinose exchange
   L-Arabinose <->  (extracellular space)

37. Arbutin exchange
   Arbutin <->  (extracellular space)

38. L-Arginine exchange
   L-Arginine <->  (extracellular space)

39. L-Ascorbate exchange
   L-Ascorbate <->  (extracellular space)

40. L-Asparagine exchange
   L-Asparagine <->  (extracellular space)

41. D-Aspartate exchange
   D-Aspartate <->  (extracellular space)

42. L-Aspartate exchange
   L-Aspartate <->  (extracellular space)

43. Beta alanyl L alanine exchange
   Beta alanylL alanine <->  (extracellular space)

44. Beta alanyl beta alanine exchange
   Beta alanyl beta alanine <->  (extracellular space)

45. Beta alanyl L glycine exchange
   Beta alanylL glycine <->  (extracellular space)

46. Beta alanyl L leucine exchange
   Beta alanylL leucine <->  (extracellular space)

47. Beta Alaninamide exchange
   Beta Alaninamide <->  (extracellular space)

48. Biotin exchange
   Biotin <->  (extracellular space)

49. Benzoate exchange
   Benzoate <->  (extracellular space)

50. Calcium exchange, EC 3.6.3.8
   Calcium <->  (extracellular space)

51. Exchange reaction for carnosine
   L-Carnosine <->  (extracellular space)

52. Cellobiose exchange
   Cellobiose <->  (extracellular space)

53. Cys-Gly exchange
   Cys Gly <->  (extracellular space)

54. Choline exchange
   Choline <->  (extracellular space)

55. EX chols LPAREN e RPAREN
   Choline sulfate <->  (extracellular space)

56. Chorismate exchange
   Chorismate <->  (extracellular space)

57. Citrate exchange
   Citrate <->  (extracellular space)

58. Chloride exchange
   Chloride <->  (extracellular space)

59. CO2 exchange
   CO2 <->  (extracellular space)

60. EX co LPAREN e RPAREN
   Carbon monoxide <->  (extracellular space)

61. Co2+ exchange
   Co2+ <->  (extracellular space)

62. Cu2+ exchange
   Copper <->  (extracellular space)

63. L-Cysteine exchange
   L-Cysteine <->  (extracellular space)

64. EX_d23hb_e
   2,3-dihydroxybenzoate <->  (extracellular space)

65. EX_dachi_e
   Diacetylchitobiose <->  (extracellular space)

66. Deoxycytidine exchange
   Deoxycytidine <->  (extracellular space)

67. Deoxy D Ribose exchange
   Deoxyribose <->  (extracellular space)

68. Exchange of Flavin adenine dinucleotide oxidized
   FAD <->  (extracellular space)

69. Fe2+ exchange
   Fe2+ <->  (extracellular space)

70. Fe3+ exchange
   Iron (Fe3+) <->  (extracellular space)

71. Ferrypyoverdine  P putida KT2440 specific  exchange
   Ferrypyoverdine P putida KT2440 specific <->  (extracellular space)

72. FMN exchange
   FMN C17H19N4O9P <->  (extracellular space)

73. EX fol LPAREN e RPAREN
   Folate <->  (extracellular space)

74. D-Fructose exchange
   D-Fructose <->  (extracellular space)

75. EX_fuc_e
   L-fuculose <->  (extracellular space)

76. Beta D-Galactose exchange
   Beta D-Galactose <->  (extracellular space)

77. D-Galactose exchange
   D-Galactose <->  (extracellular space)

78. D Galactosamine exchange
   D Galactosamine C6H13NO5 <->  (extracellular space)

79. Galactitol exchange
   Galactitol <->  (extracellular space)

80. D-Glucosamine exchange
   D-Glucosamine <->  (extracellular space)

81. Glycolaldehyde exchange
   Glycolaldehyde <->  (extracellular space)

82. D-Glucose exchange
   D-Glucose <->  (extracellular space)

83. EX_glc__aD_e
   Alpha D-glucose <->  (extracellular space)

84. L-Glutamine exchange
   L-Glutamine <->  (extracellular space)

85. L-Glutamate exchange
   L-Glutamate <->  (extracellular space)

86. Gly asn L exchange
   Gly asn L <->  (extracellular space)

87. Gly asp L exchange
   Gly asp L <->  (extracellular space)

88. Gly-cys exchange
   Gly-Cys <->  (extracellular space)

89. Glycine exchange
   Glycine <->  (extracellular space)

90. EX_gly_gln_e
   Gly-Gln <->  (extracellular space)

91. Gly glu L exchange
   Gly glu L <->  (extracellular space)

92. EX_gly_leu_e
   Gly-Leu <->  (extracellular space)

93. Gly-met exchange
   Gly-Met <->  (extracellular space)

94. Gly-Phe exchange
   Gly-Phe <->  (extracellular space)

95. Gly pro L exchange
   Gly pro L C7H12N2O3 <->  (extracellular space)

96. Gly-tyr exchange
   Gly-Tyr <->  (extracellular space)

97. Glycine betaine exchange
   Glycine betaine <->  (extracellular space)

98. Glycerol 3-phosphate exchange
   Glycerol 3-phosphate <->  (extracellular space)

99. EX_glyglygln_e
   Glycine-glycine-glutamine tripeptide <->  (extracellular space)

100. Reduced glutathione exchange
   Reduced glutathione <->  (extracellular space)

101. Guanine exchange
   Guanine <->  (extracellular space)

102. H2 exchange
   Hydrogen <->  (extracellular space)

103. H2O exchange
   H2O <->  (extracellular space)

104. Hydrogen sulfide exchange
   Hydrogen sulfide <->  (extracellular space)

105. H+ exchange
   H+ <->  (extracellular space)

106. EX_ham_e
   Hydroxylamine <->  (extracellular space)

107. L-Histidine exchange
   L-Histidine <->  (extracellular space)

108. Hydroquinone exchange
   Hydroquinone <->  (extracellular space)

109. Hypoxanthine exchange
   Hypoxanthine <->  (extracellular space)

110. L-Isoleucine exchange
   L-Isoleucine <->  (extracellular space)

111. Myo-Inositol exchange
   Myo-Inositol <->  (extracellular space)

112. EX_istfrnA_e
   Iron bound extracellular staphyloferrin A <->  (extracellular space)

113. EX_istfrnB_e
   Iron bound extracellular staphyloferrin B <->  (extracellular space)

114. K+ exchange
   Potassium <->  (extracellular space)

115. L-Lactate exchange
   L-Lactate <->  (extracellular space)

116. Lactose exchange
   Lactose <->  (extracellular space)

117. L-Leucine exchange
   L-Leucine <->  (extracellular space)

118. L-Lysine exchange
   L-Lysine <->  (extracellular space)

119. EX_lysglugly_e
   Lysine-glutamine-glycine tripeptide <->  (extracellular space)

120. Alpha Methyl D glucoside exchange
   Alpha Methyl D glucoside <->  (extracellular space)

121. L-Malate exchange
   L-Malate <->  (extracellular space)

122. Maltose exchange
   Maltose <->  (extracellular space)

123. EX malthp LPAREN e RPAREN
   Maltoheptaose <->  (extracellular space)

124. Maltohexaose exchange
   Maltohexaose <->  (extracellular space)

125. Maltotriose exchange
   Maltotriose <->  (extracellular space)

126. D-Mannose exchange
   D-Mannose <->  (extracellular space)

127. 2(alpha-D-Mannosyl)-D-glycerate exchange
   2(alpha-D-Mannosyl)-D-glycerate <->  (extracellular space)

128. Beta Methylglucoside exchange
   Beta Methylglucoside <->  (extracellular space)

129. Methanol exchange
   Methanol <->  (extracellular space)

130. Met L ala L exchange
   Met L ala L C8H16N2O3S <->  (extracellular space)

131. D-Methionine exchange
   D-Methionine <->  (extracellular space)

132. L-Methionine exchange
   L-Methionine <->  (extracellular space)

133. L Methionine S oxide exchange
   L Methionine S oxide <->  (extracellular space)

134. L-methionine-R-sulfoxide exchange
   L-methionine-R-sulfoxide <->  (extracellular space)

135. L-Methionine S-oxide exchange
   L-Methionine Sulfoxide <->  (extracellular space)

136. Mg exchange
   Magnesium <->  (extracellular space)

137. Mn2+ exchange
   Manganese <->  (extracellular space)

138. D-Mannitol exchange
   D-Mannitol <->  (extracellular space)

139. Methanesulfonate exchange
   Methanesulfonate <->  (extracellular space)

140. (2R,4S)-2-methyl-2,3,3,4-tetrahydroxytetrahydrofuran exchange
   (2R,4S)-2-methyl-2,3,3,4-tetrahydroxytetrahydrofuran <->  (extracellular space)

141. Ammonia exchange
   Ammonium <->  (extracellular space)

142. Nitrate exchange
   Nitrate <->  (extracellular space)

143. O2 exchange
   O2 <->  (extracellular space)

144. L-Phenylalanine exchange
   L-Phenylalanine <->  (extracellular space)

145. Protoheme exchange
   Protoheme <->  (extracellular space)

146. Phosphate exchange
   Phosphate <->  (extracellular space)

147. Propanoyl phosphate exchange
   Propanoyl phosphate <->  (extracellular space)

148. EX_ppat_e
   Phosphonate <->  (extracellular space)

149. L-Proline exchange
   L-Proline <->  (extracellular space)

150. L-Prolinylglycine exchange
   L-Prolinylglycine <->  (extracellular space)

151. EX_prohisglu_e
   Proline-histidine-glutamine tripeptide <->  (extracellular space)

152. Putrescine exchange
   Putrescine <->  (extracellular space)

153. Pyoverdine  P putida specific  exchange
   Pyoverdine P putida specific <->  (extracellular space)

154. Raffinose exchange
   Raffinose <->  (extracellular space)

155. D-Ribose exchange
   D-Ribose <->  (extracellular space)

156. Riboflavin exchange
   Riboflavin C17H20N4O6 <->  (extracellular space)

157. EX s LPAREN e RPAREN
   Sulfur <->  (extracellular space)

158. Salicin exchange
   Salicin <->  (extracellular space)

159. D-Sorbitol exchange
   D-Sorbitol <->  (extracellular space)

160. Selenate exchange
   Selenate <->  (extracellular space)

161. D-Serine exchange
   D-Serine <->  (extracellular space)

162. L-Serine exchange
   L-Serine <->  (extracellular space)

163. EX_serglugly_e
   Serine-glutamine-glycine tripeptide <->  (extracellular space)

164. Selenite exchange
   Selenite <->  (extracellular space)

165. Sulfate exchange
   Sulfate <->  (extracellular space)

166. Spermidine exchange
   Spermidine <->  (extracellular space)

167. EX_stfrnA_e
   Staphyloferrin A <->  (extracellular space)

168. EX_stfrnB_e
   Staphyloferrin B <->  (extracellular space)

169. Sucrose exchange
   Sucrose <->  (extracellular space)

170. Sulfoacetate exchange
   Sulfoacetate <->  (extracellular space)

171. EX_tgt_e
   Tagatose <->  (extracellular space)

172. Thiamin exchange
   Thiamin <->  (extracellular space)

173. L-Threonine exchange
   L-Threonine <->  (extracellular space)

174. Thymine exchange
   Thymine <->  (extracellular space)

175. EX_tmam_e
   Trimethylamine <->  (extracellular space)

176. Trehalose exchange
   Trehalose <->  (extracellular space)

177. L-Tryptophan exchange
   L-Tryptophan <->  (extracellular space)

178. L-Tyrosine exchange
   L-Tyrosine <->  (extracellular space)

179. Uracil exchange
   Uracil <->  (extracellular space)

180. Urea exchange
   Urea <->  (extracellular space)

181. L-Valine exchange
   L-Valine <->  (extracellular space)

182. Xanthine exchange
   Xanthine <->  (extracellular space)

183. D-Xylose exchange
   D-Xylose <->  (extracellular space)

184. Zinc exchange
   Zinc <->  (extracellular space)

Genes: CLOINNGCF_964252455_07270, CLOINNGCF_964252455_14970, CLOINNGCF_964252455_05475, CLOINNGCF_964252455_01550, CLOINNGCF_964252455_15730, CLOINNGCF_964252455_00610, CLOINNGCF_964252455_09330, CLOINNGCF_964252455_09335